Methionine and cysteine metabolism in Sphingomonas paucimobilis HER1398
Subsystem of AGORA 1.03 Sphingomonas paucimobilis HER1398, a genome-scale metabolic model of Sphingomonas paucimobilis HER1398. It holds 17 reactions and 15 genes.

- 5 Methyltetrahydropteroyltri L glutamate + S-Adenosyl-L-homocysteine + proton <=> S-Adenosyl-L-methionine + Tetrahydropteroyltri L glutamate in the cytosol. Methyltransferase, encoded by g.210585.CDS.3671.
- S-Adenosyl-L-homocysteine + Water <=> Adenosine + L-homocysteine in the cytosol. Adenosylhomocysteinase, encoded by g.210585.CDS.4314.
- O-Acetyl-L-homoserine + Reduced thioredoxin + thiosulfate(2-) <=> acetate + proton + L-homocysteine + Sulfite + Oxidized thioredoxin in the cytosol. O-Acetyl-L-homoserine acetate-lyase, encoded by g.210585.CDS.1798 or g.210585.CDS.2219 or g.210585.CDS.76.
- O-Acetyl-L-serine + Reduced thioredoxin + thiosulfate(2-) <=> acetate + L-cysteine + proton + Sulfite + Oxidized thioredoxin in the cytosol. cysteine synthase (Thiosulfate), encoded by g.210585.CDS.1303 or g.210585.CDS.1701.
- L-cysteine + Water => Hydrogen sulfide + Ammonium + pyruvate in the cytosol. Cysteine Desulfhydrase (EC 4.4.1.1, 4.4.1.28, 4.4.1.8), encoded by g.210585.CDS.1168.
- O-Acetyl-L-homoserine + Hydrogen sulfide => acetate + proton + L-homocysteine in the cytosol. O-acetylhomoserine (thiol)-lyase (EC 2.5.1.49), encoded by g.210585.CDS.76 or g.210585.CDS.1798 or g.210585.CDS.2219.
- L-homocysteine + L-serine => L-cystathionine + Water in the cytosol. Cystathionine Beta-Synthase (EC 4.2.1.22), encoded by g.210585.CDS.4055 or g.210585.CDS.4055.
- L-cystathionine + Water => 2-Oxobutanoate + L-cysteine + Ammonium in the cytosol. Cystathionine G-Lyase (EC 4.4.1.1), encoded by g.210585.CDS.1168.
- 5 Methyltetrahydropteroyltri L glutamate + L-homocysteine => L-methionine + Tetrahydropteroyltri L glutamate in the cytosol. 5 methyltetrahydropteroyltriglutamate homocysteine S methyltransferase, encoded by g.210585.CDS.3671.
- ATP + Water + L-methionine => S-Adenosyl-L-methionine + hydrogenphosphate + Diphosphate in the cytosol. Methionine Adenosyltransferase (EC 2.5.1.6), encoded by g.210585.CDS.720.
- O-Acetyl-L-serine + Hydrogen sulfide => acetate + L-cysteine + proton in the cytosol. cysteine synthase (EC 2.5.1.47, 2.5.1.65), encoded by g.210585.CDS.1701 or g.210585.CDS.1303.
- Hydrogen sulfide + O-Succinyl-L-homoserine => proton + L-homocysteine + Succinate in the cytosol. O-succinylhomoserine lyase (H2S), irreversible (EC 2.5.1.-, 2.5.1.48), encoded by g.210585.CDS.76 or g.210585.CDS.2219 or g.210585.CDS.1798.
- L-homoserine + Succinyl-CoA => Coenzyme A + O-Succinyl-L-homoserine in the cytosol. homoserine O-succinyltransferase (EC 2.3.1.46), encoded by g.210585.CDS.4003.
- Phosphoadenosine phosphosulfate + Reduced thioredoxin => 2 proton + adenosine 3,5-bismonophosphate(4-) + Sulfite + Oxidized thioredoxin in the cytosol. RE3009C, encoded by g.210585.CDS.4040 and g.210585.CDS.4040.
- S-Ribosyl-L-homocysteine => 4,5-dihydroxy-2,3-pentanedione + L-homocysteine in the cytosol. S-ribosylhomocysteine cleavage enzyme (EC 4.4.1.21), no gene assigned.
- Acetyl-CoA + L-serine => O-Acetyl-L-serine + Coenzyme A in the cytosol. Serine acetyltransferase (EC 2.3.1.30), encoded by g.210585.CDS.1310.
- L-serine => Ammonium + pyruvate in the cytosol. L-Serine Ammonia-Lyase Ec:4.3.1.17, encoded by g.210585.CDS.3141 or g.210585.CDS.1306.